Cardiolipin Biosynthesis CL(i-15:0/i-15:0/i-18:0/i-22:0) (PW452083)

Organism: Homo sapiens
Category: Metabolic

Summary:
Cardiolipin (CL) is an important component of the inner mitochondrial membrane where it constitutes about 20% of the total lipid composition. It is essential for the optimal function of numerous enzymes that are involved in mitochondrial energy metabolism (Wikipedia). Cardiolipin biosynthesis occurs mainly in the mitochondria, but there also exists an alternative synthesis route for CDP-diacylglycerol that takes place in the endoplasmic reticulum. This second route may supplement this pathway. All membrane-localized enzymes are coloured dark green in the image. First, dihydroxyacetone phosphate (or glycerone phosphate) from glycolysis is used by the cytosolic enzyme glycerol-3-phosphate dehydrogenase [NAD(+)] to synthesize sn-glycerol 3-phosphate. Second, the mitochondrial outer membrane enzyme glycerol-3-phosphate acyltransferase esterifies an acyl-group to the sn-1 position of sn-glycerol 3-phosphate to form 1-acyl-sn-glycerol 3-phosphate (lysophosphatidic acid or LPA). Third, the enzyme 1-acyl-sn-glycerol-3-phosphate acyltransferase converts LPA into phosphatidic acid (PA or 1,2-diacyl-sn-glycerol 3-phosphate) by esterifying an acyl-group to the sn-2 position of the glycerol backbone. PA is then transferred to the inner mitochondrial membrane to continue cardiolipin synthesis. Fourth, magnesium-dependent phosphatidate cytidylyltransferase catalyzes the conversion of PA into CDP-diacylglycerol. Fifth, CDP-diacylglycerol--glycerol-3-phosphate 3-phosphatidyltransferase synthesizes phosphatidylglycerophosphate (PGP). Sixth, phosphatidylglycerophosphatase and protein-tyrosine phosphatase dephosphorylates PGP to form phosphatidylglycerol (PG). Last, cardiolipin synthase catalyzes the synthesis of cardiolipin by transferring a phosphatidyl group from a second CDP-diacylglycerol to PG. It requires a divalent metal cation cofactor.

Reactions among these elements:
1. Dihydroxyacetone phosphate + NADH => Glycerol 3-phosphate + NAD; catalysed by Glycerol-3-phosphate dehydrogenase [NAD(+)], cytoplasmic (GPD1)
2. Isopentadecanoyl-CoA + Glycerol 3-phosphate => Coenzyme A + LysoPA(i-15:0/0:0); catalysed by Glycerol-3-phosphate acyltransferase

Proteins:
Glycerol-3-phosphate dehydrogenase [NAD(+)], cytoplasmic (GPD1, P21695); 1-Acyl-sn-glycerol-3-phosphate acyltransferase epsilon (AGPAT5, Q9NUQ2); Phosphatidate cytidylyltransferase 2 (CDS2, O95674); CDP-diacylglycerol--glycerol-3-phosphate 3-phosphatidyltransferase, mitochondrial (PGS1, Q32NB8); Phosphatidylglycerophosphatase and protein-tyrosine phosphatase 1 (PTPMT1, Q8WUK0); Cardiolipin synthase (CRLS1, Q9UJA2); Glycerol-3-phosphate acyltransferase

Genes in the diagram:
GPAM

Metabolites:
CDP-DG(i-15:0/i-15:0); CDP-DG(i-18:0/i-22:0); Coenzyme A; Cytidine monophosphate; Cytidine triphosphate; Dihydroxyacetone phosphate; Glycerol 3-phosphate; Hydrogen Ion; Isopentadecanoyl-CoA; LysoPA(i-15:0/0:0); NAD; NADH; PA(i-15:0/i-15:0); PG(16:0/16:0); Phosphate; Pyrophosphate; Water

References:
PMID 16678169, PMID 21173190, PMID 22409430, PMID 18238778, PMID 16460752